TCA cycle VIII (Chlamydia) in an organism or community that the file does not name
Subsystem of filtered-Reactions.tbl (DriesClose/Validation-PaRMMoSaHN), a genome-scale metabolic model of an organism or community that the file does not name. It holds 13 reactions and 5 genes.

1. L-Aspartate:2-oxoglutarate aminotransferase (rxn00260_c0), EC 2.6.1.1
   2-Oxoglutarate + L-Aspartate ⇌ L-Glutamate + Oxaloacetate  (cytosol)
   Genes: NOEMGP_12130 or NOEMGP_17970 or NOEMGP_22015

2. L-Phenylalanine:2-oxoglutarate aminotransferase (rxn00493_c0), EC 2.6.1.1, 2.6.1.57, 2.6.1.27
   2-Oxoglutarate + L-Phenylalanine ⇌ L-Glutamate + Phenylpyruvate  (cytosol)
   Genes: NOEMGP_12130 or NOEMGP_17970 or NOEMGP_22015

3. L-Tyrosine:2-oxoglutarate aminotransferase (rxn00527_c0), EC 2.6.1.1
   2-Oxoglutarate + L-Tyrosine ⇌ L-Glutamate + p-hydroxyphenylpyruvate  (cytosol)
   Genes: NOEMGP_12130 or NOEMGP_17970 or NOEMGP_22015

4. L-Cysteine:2-oxoglutarate aminotransferase (rxn00647_c0), EC 2.6.1.1
   2-Oxoglutarate + L-Cysteine ⇌ L-Glutamate + Mercaptopyruvate  (cytosol)
   Genes: NOEMGP_12130 or NOEMGP_17970 or NOEMGP_22015

5. L-Cysteate:2-oxoglutarate aminotransferase (rxn01757_c0), EC 2.6.1.1
   2-Oxoglutarate + L-Cysteate ⇌ L-Glutamate + 3-Sulfopyruvate  (cytosol)
   Genes: NOEMGP_12130 or NOEMGP_17970 or NOEMGP_22015

6. 3-Sulfino-L-alanine:2-oxoglutarate aminotransferase (rxn01906_c0), EC 2.6.1.1
   2-Oxoglutarate + 3-Sulfinoalanine ⇌ L-Glutamate + 3-Sulfinopyruvate  (cytosol)
   Genes: NOEMGP_12130 or NOEMGP_17970 or NOEMGP_22015

7. L-erythro-4-Hydroxyglutamate:2-oxoglutarate aminotransferase (rxn15507_c0), EC 2.6.1.1
   2-Oxoglutarate + (2S,4R)-2-amino-4-hydroxypentanedioate ⇌ L-Glutamate + (2R)-2-hydroxy-4-oxopentanedioate  (cytosol)
   Genes: NOEMGP_12130 or NOEMGP_17970 or NOEMGP_22015

8. fumarate reductase (rxn08527_c0), EC 1.3.5.1
   Fumarate + Menaquinol 8 → Succinate + Menaquinone 8  (cytosol)
   Genes: NOEMGP_18235 or NOEMGP_18240

9. fumarate reductase complex (i.e. FRD, involved in anaerobic respiration, repressed in aerobic respiration) (rxn09272_c0), EC 1.3.5.1
   Succinate + Ubiquinone-8 → Fumarate + Ubiquinol-8  (cytosol)
   Genes: NOEMGP_18235 or NOEMGP_18240

10. fumarate reductase (rxn08528_c0), EC 1.3.5.1
   Fumarate + 2-Demethylmenaquinol 8 → Succinate + 2-Demethylmenaquinone 8  (cytosol)
   Genes: NOEMGP_18235 or NOEMGP_18240

11. Succinic dehydrogenase (rxn09417_c0), EC 1.3.5.1
   Succinate + Ubiquinone-6 → Fumarate + Ubiquinol-6  (cytosol)
   Genes: NOEMGP_18235 or NOEMGP_18240

12. succinate dehydrogenase (menaquinol 7:0 proton) (rxn13706_c0), EC 1.3.5.1
   Fumarate [cytosol] + mql7 [extracellular space] ⇌ Succinate [cytosol] + Menaquinone 7 [extracellular space]
   Genes: NOEMGP_18235 or NOEMGP_18240

13. succinate dehydrogenase (methylmenaquinol 7: 0proton) (rxn13707_c0), EC 1.3.5.1
   Fumarate [cytosol] + methymenaquinol 7 [extracellular space] → Succinate [cytosol] + methylmenaquinone 7 [extracellular space]
   Genes: NOEMGP_18235 or NOEMGP_18240